BiGGr 562_60468, a genome-scale metabolic model of Escherichia coli (genome 562.60468): subsystems with one or two reactions
The model file names no subsystems; reactions are grouped by the subsystem or pathway that their identifiers have in BiGG, VMH, KEGG or MetaCyc, so a group may be only a fragment of its pathway.

- H2O + diphosphate(3-) => hydron + 2 phosphate in the cytosol. inorganic diphosphatase, encoded by EJMNANGC_02710 or EJMNANGC_02472 or EJMNANGC_04208.
Subsystem: Inorganic polyphosphates metabolism

- (S)-malate(2-) + NAD(1-) <=> hydron + NADH(2-) + oxaloacetate(2-) in the cytosol. malate dehydrogenase (EC 1.1.1.299, 1.1.1.37), encoded by EJMNANGC_03194.
Subsystem: Vitamins & Cofactor Biosynthesis

- H2O + NAD(1-) => adenosine 5'-monophosphate(2-) + 2 hydron + NMN(-) in the cytosol. NAD diphosphatase (EC 3.6.1.22, 3.6.1.9), encoded by EJMNANGC_03965 or EJMNANGC_02388.
Subsystem: Nicotinate and nicotinamide metabolism

- phosphonatoenolpyruvate + UDP-N-acetyl-alpha-D-glucosamine(2-) => phosphate + UDP-N-acetyl-3-O-(1-carboxylatovinyl)-alpha-D-glucosamine(3-) in the cytosol. UDP-N-acetylglucosamine 1-carboxyvinyltransferase, encoded by EJMNANGC_03146.
Subsystem: Cell Wall/Membrane/Envelope Metabolism

- 2-amino-6-(hydroxymethyl)-7,8-dihydropteridin-4-ol + ATP(4-) => (2-amino-4-hydroxy-7,8-dihydropteridin-6-yl)methyl diphosphate(3-) + adenosine 5'-monophosphate(2-) + hydron in the cytosol. 6-hydroxymethyl-dihydropterin pyrophosphokinase, encoded by EJMNANGC_00138.
Subsystem: Folate biosynthesis

- 2 H2O + dioxygen + 7H-purine-2,6,8-triol => 1-(5-hydroxy-2-oxo-2,3-dihydroimidazol-4-yl)urea + CO2 + hydrogen peroxide in the cytosol. uricase (EC 1.7.3.3), no gene assigned.
Subsystem: Nucleotides and nucleic acids

- ATP(4-) + D-tagatopyranose 1-phosphate(2-) => ADP(3-) + hydron + D-tagatofuranose 1,6-bisphosphate(4-) in the cytosol. Phosphofructokinase, encoded by EJMNANGC_03886.
Subsystem: Carbohydrate Metabolism

- L-aspartate(1-) + carbamoyl phosphate(2-) => N-carbamoyl-L-aspartate(2-) + hydron + phosphate in the cytosol. aspartate carbamoyltransferase (EC 2.1.3.2), encoded by (EJMNANGC_04225 and EJMNANGC_04226) or EJMNANGC_04226.
Subsystem: Pyrimidine metabolism

- H2O + O-phosphonato-L-homoserine(2-) => phosphate + L-threonine zwitterion in the cytosol. threonine synthase, encoded by EJMNANGC_00003.
- H2O + L-histidinol phosphate(1-) => L-histidinol(1+) + phosphate in the cytosol. histidinol-phosphatase, encoded by EJMNANGC_01991.
Subsystem: Amino Acid Metabolism

- betaine aldehyde + H2O + NAD(1-) => glycine betaine + 2 hydron + NADH(2-) in the cytosol. betaine-aldehyde dehydrogenase (EC 1.2.1.8), encoded by EJMNANGC_04598.
Subsystem: Glycine, serine and threonine metabolism

- betaine aldehyde + H2O + NADP(3-) => glycine betaine + 2 hydron + NADPH(4-) in the cytosol. betaine-aldehyde dehydrogenase (EC 1.2.1.8), encoded by EJMNANGC_04598.
Subsystem: Alternate Carbon and Nitrogen source, Amines and Polyamines Metabolism

- H2O + melibiose => alpha-D-galactose + D-glucopyranose in the cytosol. a-galactosidase (melibiose) (EC 3.2.1.20, 3.2.1.22), encoded by EJMNANGC_04095.
Subsystem: Galactose metabolism

- H2O + 1-(5-phosphonato-beta-D-ribosyl)-5'-AMP(4-) => 1-(5-phospho-beta-D-ribosyl)-5-[(5-phospho-beta-D-ribosylamino)methylideneamino]imidazole-4-carboxamide(4-) in the cytosol. phosphoribosyl-AMP cyclohydrolase (EC 3.5.4.19), encoded by EJMNANGC_01995.
Subsystem: Amino acids and related molecules

- 2 hydrogen peroxide => 2 H2O + dioxygen in the cytosol. catalase (EC 1.11.1.21, 1.11.1.6), encoded by EJMNANGC_01706 or EJMNANGC_03912.
Subsystem: ROS Detoxification

- choline + NAD(1-) => betaine aldehyde + hydron + NADH(2-) in the cytosol. choline dehydrogenase (EC 1.1.1, 1.1.1.1), encoded by EJMNANGC_04597.
Subsystem: Other Amino Acid Metabolism

- ATP(4-) + D-gluconate => 6-phosphonatooxy-D-gluconate + ADP(3-) + hydron in the cytosol. gluconokinase (EC 2.7.1.12), encoded by EJMNANGC_03393 or EJMNANGC_04246.
- 2-hydroxy-3-oxopropanoate + hydron + NADH(2-) <=> D-glycerate + NAD(1-) in the cytosol. tartronate semialdehyde reductase (EC 1.1.1, 1.1.1.60), encoded by EJMNANGC_00422 or EJMNANGC_03082.
Subsystem: Carbohydrates and related molecules

- trans-aconitate(3-) + (S)-S-adenosyl-L-methionine => (2E)-3-(methoxycarbonyl)pent-2-enedioate(2-) + S-adenosyl-L-homocysteine zwitterion in the cytosol. Trans-aconitate methyltransferase (EC 2.1.1.144), encoded by EJMNANGC_01489.
- trans-aconitate(3-) <=> cis-aconitate(3-) in the cytosol. aconitate isomerase (spontaneous) (EC 5.3.3.7), spontaneous (no gene).
Subsystem: Alternate Carbon

- ATP(4-) + H2O => ADP(3-) + hydron + phosphate in the cytosol. ATP maintenance requirement (EC 3.6.1.15, 3.6.1.3, 3.6.1.5), no gene assigned.
Subsystem: Biomass and maintenance functions

- coenzyme A(4-) + 3-oxoadipyl-CoA(5-) => acetyl-CoA(4-) + succinyl-CoA(5-) in the cytosol. 3-oxoadipyl-CoA thiolase (EC 2.3.1.16, 2.3.1.174), encoded by EJMNANGC_01367.
Subsystem: Benzoate degradation

- 2 glutathionate(1-) + hydrogen peroxide => glutathione disulfide(2-) + 2 H2O in the cytosol. glutathione peridoxase (EC 1.11.1.9), encoded by EJMNANGC_01684.
Subsystem: Glutathione metabolism

- NADP(3-) + pyridoxine => hydron + NADPH(4-) + pyridoxal in the cytosol. Pyridoxine:NADP+4-oxidoreductase (EC 1.1.1.65), encoded by EJMNANGC_01376.
Subsystem: Vitamin B6 metabolism